Valine, leucine, and isoleucine metabolism in Aeromonas veronii AMC34
Subsystem of AGORA2 Aeromonas veronii AMC34, a genome-scale metabolic model of Aeromonas veronii AMC34, version 2.01. It holds 45 reactions and 56 genes.

1. (S)-2-methylbutanoyl-CoA:enzyme N6-(dihydrolipoyl)lysine S-(2-methylbutanoyl)transferase (2MEBCOADH), EC 2.3.1.168
   2-methylbutanoyl-CoA(4-) + dihydrolipoamide ⇌ S-(2-Methylbutanoyl)-dihydrolipoamide + CoA  (cytosol)
   Genes: HMPREF1168_RS11390

2. 3-methylbutanoyl-CoA:enzyme N6-(dihydrolipoyl)lysine (3MEBCOADH), EC 2.3.1.168
   dihydrolipoamide + Isovaleryl-CoA ⇌ S-(2-Methylbutanoyl)-dihydrolipoamide + CoA  (cytosol)
   Genes: HMPREF1168_RS11390

3. LPAMMBT2, EC 1.2.4.4
   2-Methyl-1-hydroxybutyl-TPP + lipoamide ⇌ S-(2-Methylbutanoyl)-dihydrolipoamide + Thiamine diphosphate  (cytosol)
   Genes: (HMPREF1168_RS11380 or HMPREF1168_RS11385) and HMPREF1168_RS11385

4. Branched-chain alpha-keto acid dehydrogenase, E1 component, beta subunit (EC 1.2.4.4) (3MOBDC2)
   3-methyl-2-oxobutanoate + H+ + Thiamine diphosphate → 2-Methyl-1-hydroxypropyl-TPP + CO2  (cytosol)
   Genes: HMPREF1168_RS11385 and (HMPREF1168_RS11380 or HMPREF1168_RS11385)

5. LPAMMPT, EC 1.2.4.4
   2-Methyl-1-hydroxypropyl-TPP + lipoamide ⇌ S-(2-Methylpropanoyl)-dihydrolipoamide + Thiamine diphosphate  (cytosol)
   Genes: HMPREF1168_RS11385 and (HMPREF1168_RS11385 or HMPREF1168_RS11380)

6. 2-methylpropanoyl-coa[c]:enzyme N6-(dihydrolipoyl)lysine (DHLCOALT), EC 2.3.1.168
   dihydrolipoamide + isobutyryl-CoA(4-) ⇌ S-(2-Methylpropanoyl)-dihydrolipoamide + CoA  (cytosol)
   Genes: HMPREF1168_RS11390

7. 3 methyl 2 oxopentanoate decarboxylase (3MOPDC2), EC 1.2.4.4
   3-methyl-2-oxopentanoate + H+ + Thiamine diphosphate → 2-Methyl-1-hydroxybutyl-TPP + CO2  (cytosol)
   Genes: HMPREF1168_RS11385 and (HMPREF1168_RS11380 or HMPREF1168_RS11385)

8. 4-methyl-2-oxopentanoate decarboxylase (4MOPDC2), EC 1.2.4.4
   4-methyl-2-oxopentanoate + H+ + Thiamine diphosphate → 3-Methyl-1-hydroxybutyl-TPP + CO2  (cytosol)
   Genes: (HMPREF1168_RS11385 or HMPREF1168_RS11380) and HMPREF1168_RS11385

9. LPAMMBT, EC 1.2.4.4
   3-Methyl-1-hydroxybutyl-TPP + lipoamide ⇌ S-(3-Methylbutanoyl)-dihydrolipoamide + Thiamine diphosphate  (cytosol)
   Genes: HMPREF1168_RS11385 and (HMPREF1168_RS11385 or HMPREF1168_RS11380)

10. (S)-2-Aceto-2-hydroxybutanoate pyruvate-lyase (carboxylating) (ACHBPL), EC 2.2.1.6
   2-Oxobutanoate + Hydroxy ethyl Thiamin diphosphate ⇌ (S)-2-Aceto-2-hydroxybutanoate + Thiamine diphosphate  (cytosol)
   Genes: 1073383.3.148_7.peg or 1073383.3.150_6.peg or 1073383.3.660_7.peg or 1073383.3.661_6.peg

11. (S)-2-Aceto-2-hydroxybutanoate isomerase (2AHBUTI), EC 1.1.1.86, 5.4.99.3
   (S)-2-Aceto-2-hydroxybutanoate ⇌ (R)-3-Hydroxy-3-methyl-2-oxopentanoate  (cytosol)
   Genes: (HMPREF1168_RS03600 or WP_005342095.1) or (HMPREF1168_RS03600 or WP_005342095.1)

12. (R)-2,3-Dihydroxy-3-methylpentanoate:NADP+ oxidoreductase (23DHMPO), EC 1.1.1.86
   (R)-2,3-Dihydroxy-3-methylpentanoate + NADP+ ⇌ (R)-3-Hydroxy-3-methyl-2-oxopentanoate + H+ + NADPH  (cytosol)
   Genes: (WP_005342095.1 or HMPREF1168_RS03600) or (WP_005342095.1 or HMPREF1168_RS03600)

13. ketol-acid reductoisomerase (2-Acetolactate) (KARA2), EC 1.1.1.86
   (S)-2-Aceto-2-hydroxybutanoate + H+ + NADPH ⇌ (R)-2,3-Dihydroxy-3-methylpentanoate + NADP+  (cytosol)
   Genes: 1073383.3.731.peg

14. Dihydroxy-acid dehydratase (2,3-dihydroxy-3-methylpentanoate) (DHAD2), EC 4.2.1.9
   (R)-2,3-Dihydroxy-3-methylpentanoate → 3-methyl-2-oxopentanoate + H2O  (cytosol)
   Genes: 1073383.3.3187.peg or 1073383.3.657.peg

15. Isoleucine Transaminase (ILETA), EC 2.6.1.42
   2-Oxoglutarate + L-isoleucine ⇌ 3-methyl-2-oxopentanoate + L-glutamate  (cytosol)
   Genes: 1073383.3.659_18.peg

16. Leucine Transaminase (LEUTA), EC 2.6.1.42, 2.6.1.6, 2.6.1.67
   2-Oxoglutarate + L-leucine ⇌ 4-methyl-2-oxopentanoate + L-glutamate  (cytosol)
   Genes: 1073383.3.659_18.peg

17. Valine Transaminase (VALTA), EC 2.6.1.42, 2.6.1.6
   2-Oxoglutarate + L-valine ⇌ 3-methyl-2-oxobutanoate + L-glutamate  (cytosol)
   Genes: 1073383.3.659_18.peg

18. 3-methyl-2-oxobutanoate synthase (3MOBS), EC 2.3.3.13, 4.1.3.12
   3-Carboxy-3-hydroxy-4-methylpentanoate + CoA + H+ ⇌ 3-methyl-2-oxobutanoate + Acetyl-CoA + H2O  (cytosol)
   Genes: 1073383.3.156.peg

19. Valine-pyruvate aminotransferase, reversible (VPAMTr), EC 2.6.1.66
   Pyruvate + L-valine ⇌ 3-methyl-2-oxobutanoate + L-alanine  (cytosol)
   Genes: 1073383.3.850.peg

20. pyruvatethiamin diphosphate acetaldehydetransferase (ACLS_a), EC 2.2.1.6
   H+ + Pyruvate + Thiamine diphosphate → CO2 + Hydroxy ethyl Thiamin diphosphate  (cytosol)
   Genes: ((WP_005341183.1 or HMPREF1168_RS00725 or HMPREF1168_RS03260) and (HMPREF1168_RS03265 or HMPREF1168_RS00730)) or HMPREF1168_RS19480 or HMPREF1168_RS02135 or (ilvM or WP_005343395.1 or WP_005347878.1)

21. 2-Acetolactate pyruvate-lyase (carboxylating) (ACLS_b), EC 2.2.1.6
   (S)-2-Acetolactate + Thiamine diphosphate ⇌ Hydroxy ethyl Thiamin diphosphate + Pyruvate  (cytosol)
   Genes: 1073383.3.148_7.peg or 1073383.3.150_6.peg or 1073383.3.660_7.peg or 1073383.3.661_6.peg

22. acetolactate synthase (ACLS), EC 2.2.1.6
   H+ + 2 Pyruvate → (S)-2-Acetolactate + CO2  (cytosol)
   Genes: ilvM or WP_005343395.1 or WP_005347878.1

23. (S)-2-Acetolactate isomerase (ALACI), EC 5.4.99.3, 1.1.1.86
   (S)-2-Acetolactate ⇌ 2-Oxo-3-hydroxyisovalerate  (cytosol)
   Genes: 1073383.3.731.peg

24. ketol-acid reductoisomerase (2,3-dihydroxy-3-methylbutanoate) (KARA3), EC 1.1.1.86
   (R)-2,3-Dihydroxy-3-methylbutanoate + NADP+ ⇌ 2-Oxo-3-hydroxyisovalerate + H+ + NADPH  (cytosol)
   Genes: 1073383.3.731.peg

25. ketol-acid reductoisomerase (2,3-dihydroxy-3-methylbutanoate) (KARA1), EC 1.1.1.86
   (R)-2,3-Dihydroxy-3-methylbutanoate + NADP+ ⇌ (S)-2-Acetolactate + H+ + NADPH  (cytosol)
   Genes: 1073383.3.731.peg

26. Lipoamide synthase (LPAMS), EC 1.2.4.1
   S-Acetyldihydrolipoamide + Thiamine diphosphate → Hydroxy ethyl Thiamin diphosphate + lipoamide  (cytosol)
   Genes: HMPREF1168_RS02135

27. (S)-2-methylbutanoyl-coa[c]:acceptor 2,3-oxidoreductase (2MECOAOX), EC 1.3.8.1, 1.3.8.7, 1.3.99.12
   2-methylbutanoyl-CoA(4-) + FAD ⇌ 2-methylcrotonoyl-CoA(4-) + FADH2  (cytosol)
   Genes: HMPREF1168_RS13215

28. (S)-2-methylbutanoyl-CoA:oxygen 2,3-oxidoreductase (ACOAD20), EC 1.3.8.1
   2 2-methylbutanoyl-CoA(4-) + O2 → 2 2-methylcrotonoyl-CoA(4-) + 2 H2O  (cytosol)
   Genes: HMPREF1168_RS10245 or HMPREF1168_RS10185

29. 3-Methylbutanoyl-CoA:(acceptor) 2,3-oxidoreductase (ACOAD8), EC 1.3.8.4
   FAD + Isovaleryl-CoA ⇌ 3-methylbut-2-enoyl-CoA(4-) + FADH2  (cytosol)
   Genes: WP_005345129.1 or HMPREF1168_RS13210

30. Methylcrotonyl-CoA carboxylase (MCCCr), EC 6.4.1.4
   3-methylbut-2-enoyl-CoA(4-) + ATP + Bicarbonate ⇌ trans-3-methylglutaconyl-CoA(5-) + ADP + H+ + phosphate  (cytosol)
   Genes: HMPREF1168_RS13195 or (HMPREF1168_RS13205 and unknown gene)

31. (S)-3-Hydroxy-3-methylglutaryl-CoA hydro-lyase (MGCOAH), EC 4.2.1.18
   Hydroxymethylglutaryl-CoA ⇌ trans-3-methylglutaconyl-CoA(5-) + H2O  (cytosol)
   Genes: HMPREF1168_RS13200 or HMPREF1168_RS13200

32. L-2-aminohexanedioate:L-cysteine:L-valine ligase (AMP-forming, valine-inverting) (AHCVL)
   L-2-aminoadipate(1-) + 3 ATP + L-cysteine + H2O + L-valine ⇌ 3 AMP + delta(L-2-Aminoadipyl)-L-cysteinyl-D-valine + 3 H+ + 3 Diphosphate  (cytosol)
   Genes: WP_005343823.1

33. (2S)-alpha-Leucine 2,3-aminomutase (ALAM)
   L-leucine ⇌ (3R)-beta-Leucine  (cytosol)
   Genes: WP_005341486.1 or HMPREF1168_RS01630 or WP_005344465.1

34. dihydroxy-acid dehydratase (2,3-dihydroxy-3-methylbutanoate) (DHAD1), EC 4.2.1.9
   (R)-2,3-Dihydroxy-3-methylbutanoate → 3-methyl-2-oxobutanoate + H2O  (cytosol)
   Genes: 1073383.3.3187.peg or 1073383.3.657.peg

35. 3 hydroxyisobutyrate dehydrogenase (HIBD), EC 1.1.1.31
   3-hydroxy-2-methylpropanoate + NAD+ → 2-methyl-3-oxopropanoate + H+ + NADH  (cytosol)
   Genes: (WP_005345136.1 or WP_005346321.1 or HMPREF1168_RS13230) or (HMPREF1168_RS13730 or HMPREF1168_RS04725) or (WP_005345136.1 or HMPREF1168_RS13230 or WP_005346321.1)

36. methylmalonate-semialdehyde dehydrogenase (MMSAD1), EC 1.2.1.27
   2-methyl-3-oxopropanoate + CoA + NAD+ → CO2 + NADH + Propanoyl-CoA  (cytosol)
   Genes: HMPREF1168_RS03205

37. 2-Methylpropanoyl-coa[c]:(acceptor) 2,3-oxidoreductase (IBCOAMPO), EC 1.3.8.1, 1.3.8.7, 1.3.99.12
   FAD + isobutyryl-CoA(4-) ⇌ 2-Methylprop-2-enoyl-CoA + FADH2  (cytosol)
   Genes: HMPREF1168_RS13215

38. (2R,3S)-3-methylmalate:NAD+ oxidoreductase (IPMD2)
   D-erythro-3-Methylmalate + NAD+ → 2-Oxobutanoate + CO2 + NADH  (cytosol)
   Genes: 1073383.3.157.peg

39. 3-isopropylmalate dehydrogenase (EC 1.1.1.85) (IPMDr)
   3-Carboxy-2-hydroxy-4-methylpentanoate + NAD+ ⇌ 3-Carboxy-4-methyl-2-oxopentanoate + H+ + NADH  (cytosol)
   Genes: 1073383.3.157.peg

40. 2-Oxo-4-methyl-3-carboxypentanoate decarboxylation (OMCDC), EC 1.1.1.85
   3-Carboxy-4-methyl-2-oxopentanoate + H+ → 4-methyl-2-oxopentanoate + CO2  (cytosol)

41. 3-isopropylmalate dehydratase (IPPMIa), EC 4.2.1.33
   3-Carboxy-2-hydroxy-4-methylpentanoate ⇌ 2-Isopropylmaleate + H2O  (cytosol)
   Genes: 1073383.3.158_15.peg or 1073383.3.159_16.peg

42. 2-isopropylmalate hydratase (IPPMIb), EC 4.2.1.33
   2-Isopropylmaleate + H2O ⇌ 3-Carboxy-3-hydroxy-4-methylpentanoate  (cytosol)
   Genes: 1073383.3.158_15.peg or 1073383.3.159_16.peg

43. 2-Methylacetyl-CoA thiolase (MACCOAT), EC 2.3.1.16
   2-methylacetoacetyl-CoA(4-) + CoA → Acetyl-CoA + Propanoyl-CoA  (cytosol)
   Genes: WP_005342451.1 or HMPREF1168_RS04720 or HMPREF1168_RS13725 or WP_005345307.1

44. (2R,3S)-2-methylmalyl-CoA hydro-lyase (2-methylfumaryl-CoA-forming) (MMCOAHL)
   L-erythro-3-Methylmalyl-CoA ⇌ H2O + H+ + Mesaconyl-CoA  (cytosol)
   Genes: HMPREF1168_RS04725 or HMPREF1168_RS13150 or FOB40_RS05200 or HMPREF1168_RS07280 or WP_005345099.1 or WP_005343187.1 or HMPREF1168_RS13220 or HMPREF1168_RS13730

45. methylmalonate-semialdehyde dehydrogenase (malonic semialdehyde) (MMSAD3), EC 1.2.1.27
   CoA + 3-oxopropanoate + NAD+ → Acetyl-CoA + CO2 + NADH  (cytosol)
   Genes: HMPREF1168_RS03205

Genes: WP_005342095.1, HMPREF1168_RS03600, HMPREF1168_RS11390, HMPREF1168_RS13215, HMPREF1168_RS11385, HMPREF1168_RS11380, 1073383.3.156.peg, 1073383.3.148_7.peg, 1073383.3.150_6.peg, 1073383.3.660_7.peg, 1073383.3.661_6.peg, ilvM, WP_005343395.1, WP_005347878.1, WP_005341183.1, HMPREF1168_RS00725, HMPREF1168_RS03260, HMPREF1168_RS03265, HMPREF1168_RS00730, HMPREF1168_RS19480, HMPREF1168_RS02135, HMPREF1168_RS10245, HMPREF1168_RS10185, WP_005345129.1, HMPREF1168_RS13210, WP_005343823.1, 1073383.3.731.peg, WP_005341486.1, HMPREF1168_RS01630, WP_005344465.1, 1073383.3.3187.peg, 1073383.3.657.peg, WP_005345136.1, WP_005346321.1, HMPREF1168_RS13230, HMPREF1168_RS13730, HMPREF1168_RS04725, 1073383.3.659_18.peg, 1073383.3.157.peg, 1073383.3.158_15.peg, 1073383.3.159_16.peg, WP_005342451.1, HMPREF1168_RS04720, HMPREF1168_RS13725, WP_005345307.1, HMPREF1168_RS13195, HMPREF1168_RS13205, HMPREF1168_RS13200, HMPREF1168_RS13150, FOB40_RS05200, HMPREF1168_RS07280, WP_005345099.1, WP_005343187.1, HMPREF1168_RS13220, HMPREF1168_RS03205, 1073383.3.850.peg